Cardiolipin Biosynthesis CL(22:5(4Z,7Z,10Z,13Z,16Z)/16:1(9Z)/14:0/22:5(4Z,7Z,10Z,13Z,16Z)) (SMP0316800)

Organism: Mus musculus
Category: Metabolite Pathway / Metabolic

Description:
Cardiolipin (CL) is an important component of the inner mitochondrial membrane where it constitutes about 20% of the total lipid composition. It is essential for the optimal function of numerous enzymes that are involved in mitochondrial energy metabolism (Wikipedia). Cardiolipin biosynthesis occurs mainly in the mitochondria, but there also exists an alternative synthesis route for CDP-diacylglycerol that takes place in the endoplasmic reticulum. This second route may supplement this pathway. All membrane-localized enzymes are coloured dark green in the image. First, dihydroxyacetone phosphate (or glycerone phosphate) from glycolysis is used by the cytosolic enzyme glycerol-3-phosphate dehydrogenase [NAD(+)] to synthesize sn-glycerol 3-phosphate. Second, the mitochondrial outer membrane enzyme glycerol-3-phosphate acyltransferase esterifies an acyl-group to the sn-1 position of sn-glycerol 3-phosphate to form 1-acyl-sn-glycerol 3-phosphate (lysophosphatidic acid or LPA). Third, the enzyme 1-acyl-sn-glycerol-3-phosphate acyltransferase converts LPA into phosphatidic acid (PA or 1,2-diacyl-sn-glycerol 3-phosphate) by esterifying an acyl-group to the sn-2 position of the glycerol backbone. PA is then transferred to the inner mitochondrial membrane to continue cardiolipin synthesis. Fourth, magnesium-dependent phosphatidate cytidylyltransferase catalyzes the conversion of PA into CDP-diacylglycerol. Fifth, CDP-diacylglycerol--glycerol-3-phosphate 3-phosphatidyltransferase synthesizes phosphatidylglycerophosphate (PGP). Sixth, phosphatidylglycerophosphatase and protein-tyrosine phosphatase dephosphorylates PGP to form phosphatidylglycerol (PG). Last, cardiolipin synthase catalyzes the synthesis of cardiolipin by transferring a phosphatidyl group from a second CDP-diacylglycerol to PG. It requires a divalent metal cation cofactor.

References:
PMID 3027100, PMID 3755721, PMID 3015943, PMID 1721057, PMID 16682971, PMID 16141072